Cardiolipin Biosynthesis CL(18:1(9Z)/16:0/18:2(9Z,12Z)/18:1(9Z)) (SMP0070799, PW071815)

Organism: Mus musculus
Category: Metabolic

Summary
Cardiolipin (CL) is an important component of the inner mitochondrial membrane where it constitutes about 20% of the total lipid composition. It is essential for the optimal function of numerous enzymes that are involved in mitochondrial energy metabolism (Wikipedia). Cardiolipin biosynthesis occurs mainly in the mitochondria, but there also exists an alternative synthesis route for CDP-diacylglycerol that takes place in the endoplasmic reticulum. This second route may supplement this pathway. All membrane-localized enzymes are coloured dark green in the image. First, dihydroxyacetone phosphate (or glycerone phosphate) from glycolysis is used by the cytosolic enzyme glycerol-3-phosphate dehydrogenase [NAD(+)] to synthesize sn-glycerol 3-phosphate. Second, the mitochondrial outer membrane enzyme glycerol-3-phosphate acyltransferase esterifies an acyl-group to the sn-1 position of sn-glycerol 3-phosphate to form 1-acyl-sn-glycerol 3-phosphate (lysophosphatidic acid or LPA). Third, the enzyme 1-acyl-sn-glycerol-3-phosphate acyltransferase converts LPA into phosphatidic acid (PA or 1,2-diacyl-sn-glycerol 3-phosphate) by esterifying an acyl-group to the sn-2 position of the glycerol backbone. PA is then transferred to the inner mitochondrial membrane to continue cardiolipin synthesis. Fourth, magnesium-dependent phosphatidate cytidylyltransferase catalyzes the conversion of PA into CDP-diacylglycerol. Fifth, CDP-diacylglycerol--glycerol-3-phosphate 3-phosphatidyltransferase synthesizes phosphatidylglycerophosphate (PGP). Sixth, phosphatidylglycerophosphatase and protein-tyrosine phosphatase dephosphorylates PGP to form phosphatidylglycerol (PG). Last, cardiolipin synthase catalyzes the synthesis of cardiolipin by transferring a phosphatidyl group from a second CDP-diacylglycerol to PG. It requires a divalent metal cation cofactor.

Proteins
Glycerol-3-phosphate acyltransferase 1, mitochondrial (Gpam, Q61586); Phosphatidylglycerophosphatase and protein-tyrosine phosphatase 1 (Ptpmt1, Q66GT5); CDP-diacylglycerol--glycerol-3-phosphate 3-phosphatidyltransferase, mitochondrial (Pgs1, Q8BHF7); Phosphatidate cytidylyltransferase 2 (Cds2, Q99L43); 1-acyl-sn-glycerol-3-phosphate acyltransferase epsilon (Agpat5, Q9D1E8); Cardiolipin synthase (CMP-forming) (Crls1, Q80ZM8); Glycerol-3-phosphate dehydrogenase [NAD(+)], cytoplasmic (Gpd1, P13707)

Metabolites
CDP-DG(18:1(9Z)/16:0); CDP-DG(18:2(9Z,12Z)/18:1(9Z)); CL(18:1(9Z)/16:0/18:2(9Z,12Z)/18:1(9Z)); Coenzyme A; Cytidine monophosphate; Cytidine triphosphate; Dihydroxyacetone phosphate; Glycerol 3-phosphate; Hydrogen Ion; LPA(18:1(9Z)/0:0); NAD; NADH; Oleoyl-CoA; PA(18:1(9Z)/16:0); PG(18:1(9Z)/16:0); PGP(18:1(9Z)/16:0); Palmityl-CoA; Phosphate; Pyrophosphate; Water

Reactions and transport
1. NADH + Dihydroxyacetone phosphate + Hydrogen Ion => NAD + Glycerol 3-phosphate; catalysed by Glycerol-3-phosphate dehydrogenase [NAD(+)], cytoplasmic (Gpd1)
2. Oleoyl-CoA + Glycerol 3-phosphate => Coenzyme A + LPA(18:1(9Z)/0:0); catalysed by Glycerol-3-phosphate acyltransferase 1, mitochondrial (Gpam)
3. LPA(18:1(9Z)/0:0) + Palmityl-CoA => Coenzyme A + PA(18:1(9Z)/16:0); catalysed by 1-acyl-sn-glycerol-3-phosphate acyltransferase epsilon (Agpat5)
4. Transport: PA(18:1(9Z)/16:0) [Mitochondrial Outer Membrane] => PA(18:1(9Z)/16:0) [Mitochondrial Inner Membrane]
5. PA(18:1(9Z)/16:0) + Cytidine triphosphate => CDP-DG(18:1(9Z)/16:0) + Pyrophosphate; catalysed by Phosphatidate cytidylyltransferase 2 (Cds2); EC 2.7.7.41
6. CDP-DG(18:1(9Z)/16:0) + Glycerol 3-phosphate => Cytidine monophosphate + PGP(18:1(9Z)/16:0); catalysed by CDP-diacylglycerol--glycerol-3-phosphate 3-phosphatidyltransferase, mitochondrial (Pgs1); EC 2.7.8.5
7. PGP(18:1(9Z)/16:0) + Water => PG(18:1(9Z)/16:0) + Phosphate; catalysed by Phosphatidylglycerophosphatase and protein-tyrosine phosphatase 1 (Ptpmt1)
8. CDP-DG(18:2(9Z,12Z)/18:1(9Z)) + PG(18:1(9Z)/16:0) => Cytidine monophosphate + CL(18:1(9Z)/16:0/18:2(9Z,12Z)/18:1(9Z)); catalysed by Cardiolipin synthase (CMP-forming) (Crls1)

Linked pathways
Glycolysis via Dihydroxyacetone phosphate